One subsystem of Lactobacillus johnsonii FI9785 (Tjmoutinho/Lactobacillus), a genome-scale metabolic model of Lactobacillus johnsonii FI9785: 5 reactions and 2 genes.
The model file names no subsystems; reactions are grouped by the subsystem or pathway that their identifiers have in BiGG, VMH, KEGG or MetaCyc, so a group may be only a fragment of its pathway.

1. D-erythrose 4-phosphate:NAD+ oxidoreductase, EC 1.2.1.72
   H2O + NAD + D-Erythrose4-phosphate → NADH + 2 H+ + 4-Phosphoerythronate  (cytosol)
   Genes: 633699_._4_._peg_._1264

2. ATP:pyridoxal 5'-phosphotransferase, EC 2.7.1.35
   ATP + Pyridoxal ⇌ ADP + Pyridoxal phosphate + H+  (cytosol)
   Genes: 633699_._4_._peg_._632

3. ATP:pyridoxine 5'-phosphotransferase, EC 2.7.1.-, 2.7.1.35
   ATP + Pyridoxol ⇌ ADP + H+ + Pyridoxine phosphate  (cytosol)
   Genes: 633699_._4_._peg_._632

4. ATP:pyridoxal 5'-phosphotransferase, EC 2.7.1.35
   ATP + PM ⇌ ADP + H+ + Pyridoxamine phosphate  (cytosol)
   Genes: 633699_._4_._peg_._632

5. Pyridoxal 5-phosphate synthase
   L-Glutamine + Glyceraldehyde3-phosphate + D-Ribulose5-phosphate → 3 H2O + Phosphate + Pyridoxal phosphate + L-Glutamate + H+  (cytosol)

Genes: 633699_._4_._peg_._1264, 633699_._4_._peg_._632

Subsystem: Vitamin B6 metabolism